Biosynthesis of secondary metabolites in Saccharomyces cerevisiae S288C (part 5 of 8)
Subsystem of ecModel_batch (SysBioChalmers/workshops), a genome-scale metabolic model of Saccharomyces cerevisiae S288C. It holds 1125 reactions and 293 genes.

reaction | equation | compartment | EC | gene rule | PMID
r_2435No1: CDP-diacylglycerol synthase (1-18:1, 2-16:1), ER membrane (No1) | H+ [endoplasmic reticulum membrane] + phosphatidate (1-18:1, 2-16:1) [endoplasmic reticulum membrane] + CTP [endoplasmic reticulum membrane] + 3.1141e-05 prot_P38221 [cytoplasm] → diphosphate [endoplasmic reticulum membrane] + CDP-diacylglycerol (1-18:1, 2-16:1) [endoplasmic reticulum membrane] | several | - | CDS1 [YBR029C] | -
r_2449No1: PS synthase (1-18:1, 2-16:1), ER membrane (No1) | CDP-diacylglycerol (1-18:1, 2-16:1) [endoplasmic reticulum membrane] + L-serine [endoplasmic reticulum membrane] + 8.547e-07 prot_P08456 [cytoplasm] → H+ [endoplasmic reticulum membrane] + CMP [endoplasmic reticulum membrane] + phosphatidyl-L-serine (1-18:1, 2-16:1) [endoplasmic reticulum membrane] | several | - | CHO1 [YER026C] | -
r_2435_REVNo1: CDP-diacylglycerol synthase (1-18:1, 2-16:1), ER membrane (reversible) (No1) | diphosphate [endoplasmic reticulum membrane] + CDP-diacylglycerol (1-18:1, 2-16:1) [endoplasmic reticulum membrane] + 3.1141e-05 prot_P38221 [cytoplasm] → H+ [endoplasmic reticulum membrane] + phosphatidate (1-18:1, 2-16:1) [endoplasmic reticulum membrane] + CTP [endoplasmic reticulum membrane] | several | - | CDS1 [YBR029C] | -
r_2350No1: PA phosphatase (1-18:1, 2-16:1), ER membrane (No1) | H2O [endoplasmic reticulum membrane] + phosphatidate (1-18:1, 2-16:1) [endoplasmic reticulum membrane] + 2.4002e-05 prot_P32567 [cytoplasm] → phosphate [endoplasmic reticulum membrane] + diglyceride (1-18:1, 2-16:1) [endoplasmic reticulum membrane] | several | - | PAH1 [YMR165C] | -
r_2515No1: DAG kinase (1-18:1, 2-16:1), ER membrane (No1) | diglyceride (1-18:1, 2-16:1) [endoplasmic reticulum membrane] + CTP [endoplasmic reticulum membrane] + 1.3889e-05 prot_Q12382 [cytoplasm] → H+ [endoplasmic reticulum membrane] + phosphatidate (1-18:1, 2-16:1) [endoplasmic reticulum membrane] + CDP [endoplasmic reticulum membrane] | several | - | DGK1 [YOR311C] | -
r_2523No1: ethanolaminephosphotransferase (1-18:1, 2-16:1), ER membrane (No1) | diglyceride (1-18:1, 2-16:1) [endoplasmic reticulum membrane] + CDP-ethanolamine [endoplasmic reticulum membrane] + 0.0046975 prot_P22140 [cytoplasm] → H+ [endoplasmic reticulum membrane] + CMP [endoplasmic reticulum membrane] + phosphatidylethanolamine (1-18:1, 2-16:1) [endoplasmic reticulum membrane] | several | - | EPT1 [YHR123W] | -
arm_r_2491: PE methyltransferase (1-18:1, 2-16:1), ER membrane (arm) | S-adenosyl-L-methionine + phosphatidylethanolamine (1-18:1, 2-16:1) → pmet_r_2491 | endoplasmic reticulum membrane | - | CHO2 [YGR157W] or OPI3 [YJR073C] | -
r_2491No1: PE methyltransferase (1-18:1, 2-16:1), ER membrane (No1) | 9.7012e-06 prot_P05374 [cytoplasm] + pmet_r_2491 [endoplasmic reticulum membrane] → H+ [endoplasmic reticulum membrane] + S-adenosyl-L-homocysteine [endoplasmic reticulum membrane] + phosphatidyl-N-methylethanolamine (1-18:1, 2-16:1) [endoplasmic reticulum membrane] | several | - | CHO2 [YGR157W] | -
r_2499No1: phosphatidyl-N-methylethanolamine methyltransferase (1-18:1, 2-16:1), ER membrane (No1) | S-adenosyl-L-methionine [endoplasmic reticulum membrane] + phosphatidyl-N-methylethanolamine (1-18:1, 2-16:1) [endoplasmic reticulum membrane] + 9.7012e-06 prot_P05375 [cytoplasm] → H+ [endoplasmic reticulum membrane] + S-adenosyl-L-homocysteine [endoplasmic reticulum membrane] + phosphatidyl-N,N-dimethylethanolamine (1-18:1, 2-16:1) [endoplasmic reticulum membrane] | several | - | OPI3 [YJR073C] | -
r_2507No1: phosphatidyl-N,N-dimethylethanolamine methyltransferase (1-18:1, 2-16:1), ER membrane (No1) | S-adenosyl-L-methionine [endoplasmic reticulum membrane] + phosphatidyl-N,N-dimethylethanolamine (1-18:1, 2-16:1) [endoplasmic reticulum membrane] + 9.7012e-06 prot_P05375 [cytoplasm] → H+ [endoplasmic reticulum membrane] + S-adenosyl-L-homocysteine [endoplasmic reticulum membrane] + phosphatidylcholine (1-18:1, 2-16:1) [endoplasmic reticulum membrane] | several | - | OPI3 [YJR073C] | -
r_2491No2: PE methyltransferase (1-18:1, 2-16:1), ER membrane (No2) | 9.7012e-06 prot_P05375 [cytoplasm] + pmet_r_2491 [endoplasmic reticulum membrane] → H+ [endoplasmic reticulum membrane] + S-adenosyl-L-homocysteine [endoplasmic reticulum membrane] + phosphatidyl-N-methylethanolamine (1-18:1, 2-16:1) [endoplasmic reticulum membrane] | several | - | OPI3 [YJR073C] | -
arm_r_2531: cholinephosphotransferase (1-18:1, 2-16:1), ER membrane (arm) | diglyceride (1-18:1, 2-16:1) + CDP-choline → pmet_r_2531 | endoplasmic reticulum membrane | - | EPT1 [YHR123W] or CPT1 [YNL130C] | -
r_2531No1: cholinephosphotransferase (1-18:1, 2-16:1), ER membrane (No1) | 0.0046975 prot_P22140 [cytoplasm] + pmet_r_2531 [endoplasmic reticulum membrane] → H+ [endoplasmic reticulum membrane] + CMP [endoplasmic reticulum membrane] + phosphatidylcholine (1-18:1, 2-16:1) [endoplasmic reticulum membrane] | several | - | EPT1 [YHR123W] | -
r_2531No2: cholinephosphotransferase (1-18:1, 2-16:1), ER membrane (No2) | 0.99562 prot_P17898 [cytoplasm] + pmet_r_2531 [endoplasmic reticulum membrane] → H+ [endoplasmic reticulum membrane] + CMP [endoplasmic reticulum membrane] + phosphatidylcholine (1-18:1, 2-16:1) [endoplasmic reticulum membrane] | several | - | CPT1 [YNL130C] | -
r_2436No1: CDP-diacylglycerol synthase (1-16:0, 2-18:1), ER membrane (No1) | H+ [endoplasmic reticulum membrane] + phosphatidate (1-16:0, 2-18:1) [endoplasmic reticulum membrane] + CTP [endoplasmic reticulum membrane] + 3.1141e-05 prot_P38221 [cytoplasm] → diphosphate [endoplasmic reticulum membrane] + CDP-diacylglycerol (1-16:0, 2-18:1) [endoplasmic reticulum membrane] | several | - | CDS1 [YBR029C] | -
r_2450No1: PS synthase (1-16:0, 2-18:1), ER membrane (No1) | CDP-diacylglycerol (1-16:0, 2-18:1) [endoplasmic reticulum membrane] + L-serine [endoplasmic reticulum membrane] + 8.547e-07 prot_P08456 [cytoplasm] → H+ [endoplasmic reticulum membrane] + CMP [endoplasmic reticulum membrane] + phosphatidyl-L-serine (1-16:0, 2-18:1) [endoplasmic reticulum membrane] | several | - | CHO1 [YER026C] | -
r_2436_REVNo1: CDP-diacylglycerol synthase (1-16:0, 2-18:1), ER membrane (reversible) (No1) | diphosphate [endoplasmic reticulum membrane] + CDP-diacylglycerol (1-16:0, 2-18:1) [endoplasmic reticulum membrane] + 3.1141e-05 prot_P38221 [cytoplasm] → H+ [endoplasmic reticulum membrane] + phosphatidate (1-16:0, 2-18:1) [endoplasmic reticulum membrane] + CTP [endoplasmic reticulum membrane] | several | - | CDS1 [YBR029C] | -
r_2345No1: PA phosphatase (1-16:0, 2-18:1), ER membrane (No1) | H2O [endoplasmic reticulum membrane] + phosphatidate (1-16:0, 2-18:1) [endoplasmic reticulum membrane] + 2.4002e-05 prot_P32567 [cytoplasm] → phosphate [endoplasmic reticulum membrane] + diglyceride (1-16:0, 2-18:1) [endoplasmic reticulum membrane] | several | - | PAH1 [YMR165C] | -
r_2516No1: DAG kinase (1-16:0, 2-18:1), ER membrane (No1) | diglyceride (1-16:0, 2-18:1) [endoplasmic reticulum membrane] + CTP [endoplasmic reticulum membrane] + 1.3889e-05 prot_Q12382 [cytoplasm] → H+ [endoplasmic reticulum membrane] + phosphatidate (1-16:0, 2-18:1) [endoplasmic reticulum membrane] + CDP [endoplasmic reticulum membrane] | several | - | DGK1 [YOR311C] | -
r_2524No1: ethanolaminephosphotransferase (1-16:0, 2-18:1), ER membrane (No1) | diglyceride (1-16:0, 2-18:1) [endoplasmic reticulum membrane] + CDP-ethanolamine [endoplasmic reticulum membrane] + 0.0046975 prot_P22140 [cytoplasm] → H+ [endoplasmic reticulum membrane] + CMP [endoplasmic reticulum membrane] + phosphatidylethanolamine (1-16:0, 2-18:1) [endoplasmic reticulum membrane] | several | - | EPT1 [YHR123W] | -
arm_r_2492: PE methyltransferase (1-16:0, 2-18:1), ER membrane (arm) | S-adenosyl-L-methionine + phosphatidylethanolamine (1-16:0, 2-18:1) → pmet_r_2492 | endoplasmic reticulum membrane | - | CHO2 [YGR157W] or OPI3 [YJR073C] | -
r_2492No1: PE methyltransferase (1-16:0, 2-18:1), ER membrane (No1) | 9.7012e-06 prot_P05374 [cytoplasm] + pmet_r_2492 [endoplasmic reticulum membrane] → H+ [endoplasmic reticulum membrane] + S-adenosyl-L-homocysteine [endoplasmic reticulum membrane] + phosphatidyl-N-methylethanolamine (1-16:0, 2-18:1) [endoplasmic reticulum membrane] | several | - | CHO2 [YGR157W] | -
r_2500No1: phosphatidyl-N-methylethanolamine methyltransferase (1-16:0, 2-18:1), ER membrane (No1) | S-adenosyl-L-methionine [endoplasmic reticulum membrane] + phosphatidyl-N-methylethanolamine (1-16:0, 2-18:1) [endoplasmic reticulum membrane] + 9.7012e-06 prot_P05375 [cytoplasm] → H+ [endoplasmic reticulum membrane] + S-adenosyl-L-homocysteine [endoplasmic reticulum membrane] + phosphatidyl-N,N-dimethylethanolamine (1-16:0, 2-18:1) [endoplasmic reticulum membrane] | several | - | OPI3 [YJR073C] | -
r_2508No1: phosphatidyl-N,N-dimethylethanolamine methyltransferase (1-16:0, 2-18:1), ER membrane (No1) | S-adenosyl-L-methionine [endoplasmic reticulum membrane] + phosphatidyl-N,N-dimethylethanolamine (1-16:0, 2-18:1) [endoplasmic reticulum membrane] + 9.7012e-06 prot_P05375 [cytoplasm] → H+ [endoplasmic reticulum membrane] + S-adenosyl-L-homocysteine [endoplasmic reticulum membrane] + phosphatidylcholine (1-16:0, 2-18:1) [endoplasmic reticulum membrane] | several | - | OPI3 [YJR073C] | -
r_2492No2: PE methyltransferase (1-16:0, 2-18:1), ER membrane (No2) | 9.7012e-06 prot_P05375 [cytoplasm] + pmet_r_2492 [endoplasmic reticulum membrane] → H+ [endoplasmic reticulum membrane] + S-adenosyl-L-homocysteine [endoplasmic reticulum membrane] + phosphatidyl-N-methylethanolamine (1-16:0, 2-18:1) [endoplasmic reticulum membrane] | several | - | OPI3 [YJR073C] | -
arm_r_2532: cholinephosphotransferase (1-16:0, 2-18:1), ER membrane (arm) | diglyceride (1-16:0, 2-18:1) + CDP-choline → pmet_r_2532 | endoplasmic reticulum membrane | - | EPT1 [YHR123W] or CPT1 [YNL130C] | -
r_2532No1: cholinephosphotransferase (1-16:0, 2-18:1), ER membrane (No1) | 0.0046975 prot_P22140 [cytoplasm] + pmet_r_2532 [endoplasmic reticulum membrane] → H+ [endoplasmic reticulum membrane] + CMP [endoplasmic reticulum membrane] + phosphatidylcholine (1-16:0, 2-18:1) [endoplasmic reticulum membrane] | several | - | EPT1 [YHR123W] | -
r_2532No2: cholinephosphotransferase (1-16:0, 2-18:1), ER membrane (No2) | 0.99562 prot_P17898 [cytoplasm] + pmet_r_2532 [endoplasmic reticulum membrane] → H+ [endoplasmic reticulum membrane] + CMP [endoplasmic reticulum membrane] + phosphatidylcholine (1-16:0, 2-18:1) [endoplasmic reticulum membrane] | several | - | CPT1 [YNL130C] | -
r_2437No1: CDP-diacylglycerol synthase (1-16:1, 2-18:1), ER membrane (No1) | H+ [endoplasmic reticulum membrane] + phosphatidate (1-16:1, 2-18:1) [endoplasmic reticulum membrane] + CTP [endoplasmic reticulum membrane] + 3.1141e-05 prot_P38221 [cytoplasm] → diphosphate [endoplasmic reticulum membrane] + CDP-diacylglycerol (1-16:1, 2-18:1) [endoplasmic reticulum membrane] | several | - | CDS1 [YBR029C] | -
r_2451No1: PS synthase (1-16:1, 2-18:1), ER membrane (No1) | CDP-diacylglycerol (1-16:1, 2-18:1) [endoplasmic reticulum membrane] + L-serine [endoplasmic reticulum membrane] + 8.547e-07 prot_P08456 [cytoplasm] → H+ [endoplasmic reticulum membrane] + CMP [endoplasmic reticulum membrane] + phosphatidyl-L-serine (1-16:1, 2-18:1) [endoplasmic reticulum membrane] | several | - | CHO1 [YER026C] | -
r_2437_REVNo1: CDP-diacylglycerol synthase (1-16:1, 2-18:1), ER membrane (reversible) (No1) | diphosphate [endoplasmic reticulum membrane] + CDP-diacylglycerol (1-16:1, 2-18:1) [endoplasmic reticulum membrane] + 3.1141e-05 prot_P38221 [cytoplasm] → H+ [endoplasmic reticulum membrane] + phosphatidate (1-16:1, 2-18:1) [endoplasmic reticulum membrane] + CTP [endoplasmic reticulum membrane] | several | - | CDS1 [YBR029C] | -
r_2347No1: PA phosphatase (1-16:1, 2-18:1), ER membrane (No1) | H2O [endoplasmic reticulum membrane] + phosphatidate (1-16:1, 2-18:1) [endoplasmic reticulum membrane] + 2.4002e-05 prot_P32567 [cytoplasm] → phosphate [endoplasmic reticulum membrane] + diglyceride (1-16:1, 2-18:1) [endoplasmic reticulum membrane] | several | - | PAH1 [YMR165C] | -
r_2517No1: DAG kinase (1-16:1, 2-18:1), ER membrane (No1) | diglyceride (1-16:1, 2-18:1) [endoplasmic reticulum membrane] + CTP [endoplasmic reticulum membrane] + 1.3889e-05 prot_Q12382 [cytoplasm] → H+ [endoplasmic reticulum membrane] + phosphatidate (1-16:1, 2-18:1) [endoplasmic reticulum membrane] + CDP [endoplasmic reticulum membrane] | several | - | DGK1 [YOR311C] | -
r_2525No1: ethanolaminephosphotransferase (1-16:1, 2-18:1), ER membrane (No1) | diglyceride (1-16:1, 2-18:1) [endoplasmic reticulum membrane] + CDP-ethanolamine [endoplasmic reticulum membrane] + 0.0046975 prot_P22140 [cytoplasm] → H+ [endoplasmic reticulum membrane] + CMP [endoplasmic reticulum membrane] + phosphatidylethanolamine (1-16:1, 2-18:1) [endoplasmic reticulum membrane] | several | - | EPT1 [YHR123W] | -
arm_r_2493: PE methyltransferase (1-16:1, 2-18:1), ER membrane (arm) | S-adenosyl-L-methionine + phosphatidylethanolamine (1-16:1, 2-18:1) → pmet_r_2493 | endoplasmic reticulum membrane | - | CHO2 [YGR157W] or OPI3 [YJR073C] | -
r_2493No1: PE methyltransferase (1-16:1, 2-18:1), ER membrane (No1) | 9.7012e-06 prot_P05374 [cytoplasm] + pmet_r_2493 [endoplasmic reticulum membrane] → H+ [endoplasmic reticulum membrane] + S-adenosyl-L-homocysteine [endoplasmic reticulum membrane] + phosphatidyl-N-methylethanolamine (1-16:1, 2-18:1) [endoplasmic reticulum membrane] | several | - | CHO2 [YGR157W] | -
r_2501No1: phosphatidyl-N-methylethanolamine methyltransferase (1-16:1, 2-18:1), ER membrane (No1) | S-adenosyl-L-methionine [endoplasmic reticulum membrane] + phosphatidyl-N-methylethanolamine (1-16:1, 2-18:1) [endoplasmic reticulum membrane] + 9.7012e-06 prot_P05375 [cytoplasm] → H+ [endoplasmic reticulum membrane] + S-adenosyl-L-homocysteine [endoplasmic reticulum membrane] + phosphatidyl-N,N-dimethylethanolamine (1-16:1, 2-18:1) [endoplasmic reticulum membrane] | several | - | OPI3 [YJR073C] | -
r_2509No1: phosphatidyl-N,N-dimethylethanolamine methyltransferase (1-16:1, 2-18:1), ER membrane (No1) | S-adenosyl-L-methionine [endoplasmic reticulum membrane] + phosphatidyl-N,N-dimethylethanolamine (1-16:1, 2-18:1) [endoplasmic reticulum membrane] + 9.7012e-06 prot_P05375 [cytoplasm] → H+ [endoplasmic reticulum membrane] + S-adenosyl-L-homocysteine [endoplasmic reticulum membrane] + phosphatidylcholine (1-16:1, 2-18:1) [endoplasmic reticulum membrane] | several | - | OPI3 [YJR073C] | -
r_2493No2: PE methyltransferase (1-16:1, 2-18:1), ER membrane (No2) | 9.7012e-06 prot_P05375 [cytoplasm] + pmet_r_2493 [endoplasmic reticulum membrane] → H+ [endoplasmic reticulum membrane] + S-adenosyl-L-homocysteine [endoplasmic reticulum membrane] + phosphatidyl-N-methylethanolamine (1-16:1, 2-18:1) [endoplasmic reticulum membrane] | several | - | OPI3 [YJR073C] | -
arm_r_2533: cholinephosphotransferase (1-16:1, 2-18:1), ER membrane (arm) | diglyceride (1-16:1, 2-18:1) + CDP-choline → pmet_r_2533 | endoplasmic reticulum membrane | - | EPT1 [YHR123W] or CPT1 [YNL130C] | -
r_2533No1: cholinephosphotransferase (1-16:1, 2-18:1), ER membrane (No1) | 0.0046975 prot_P22140 [cytoplasm] + pmet_r_2533 [endoplasmic reticulum membrane] → H+ [endoplasmic reticulum membrane] + CMP [endoplasmic reticulum membrane] + phosphatidylcholine (1-16:1, 2-18:1) [endoplasmic reticulum membrane] | several | - | EPT1 [YHR123W] | -
r_2533No2: cholinephosphotransferase (1-16:1, 2-18:1), ER membrane (No2) | 0.99562 prot_P17898 [cytoplasm] + pmet_r_2533 [endoplasmic reticulum membrane] → H+ [endoplasmic reticulum membrane] + CMP [endoplasmic reticulum membrane] + phosphatidylcholine (1-16:1, 2-18:1) [endoplasmic reticulum membrane] | several | - | CPT1 [YNL130C] | -
r_2438No1: CDP-diacylglycerol synthase (1-18:0, 2-18:1), ER membrane (No1) | H+ [endoplasmic reticulum membrane] + phosphatidate (1-18:0, 2-18:1) [endoplasmic reticulum membrane] + CTP [endoplasmic reticulum membrane] + 3.1141e-05 prot_P38221 [cytoplasm] → diphosphate [endoplasmic reticulum membrane] + CDP-diacylglycerol (1-18:0, 2-18:1) [endoplasmic reticulum membrane] | several | - | CDS1 [YBR029C] | -
r_2452No1: PS synthase (1-18:0, 2-18:1), ER membrane (No1) | CDP-diacylglycerol (1-18:0, 2-18:1) [endoplasmic reticulum membrane] + L-serine [endoplasmic reticulum membrane] + 8.547e-07 prot_P08456 [cytoplasm] → H+ [endoplasmic reticulum membrane] + CMP [endoplasmic reticulum membrane] + phosphatidyl-L-serine (1-18:0, 2-18:1) [endoplasmic reticulum membrane] | several | - | CHO1 [YER026C] | -
r_2438_REVNo1: CDP-diacylglycerol synthase (1-18:0, 2-18:1), ER membrane (reversible) (No1) | diphosphate [endoplasmic reticulum membrane] + CDP-diacylglycerol (1-18:0, 2-18:1) [endoplasmic reticulum membrane] + 3.1141e-05 prot_P38221 [cytoplasm] → H+ [endoplasmic reticulum membrane] + phosphatidate (1-18:0, 2-18:1) [endoplasmic reticulum membrane] + CTP [endoplasmic reticulum membrane] | several | - | CDS1 [YBR029C] | -
r_2349No1: PA phosphatase (1-18:0, 2-18:1), ER membrane (No1) | H2O [endoplasmic reticulum membrane] + phosphatidate (1-18:0, 2-18:1) [endoplasmic reticulum membrane] + 2.4002e-05 prot_P32567 [cytoplasm] → phosphate [endoplasmic reticulum membrane] + diglyceride (1-18:0, 2-18:1) [endoplasmic reticulum membrane] | several | - | PAH1 [YMR165C] | -
r_2518No1: DAG kinase (1-18:0, 2-18:1), ER membrane (No1) | diglyceride (1-18:0, 2-18:1) [endoplasmic reticulum membrane] + CTP [endoplasmic reticulum membrane] + 1.3889e-05 prot_Q12382 [cytoplasm] → H+ [endoplasmic reticulum membrane] + phosphatidate (1-18:0, 2-18:1) [endoplasmic reticulum membrane] + CDP [endoplasmic reticulum membrane] | several | - | DGK1 [YOR311C] | -
r_2526No1: ethanolaminephosphotransferase (1-18:0, 2-18:1), ER membrane (No1) | diglyceride (1-18:0, 2-18:1) [endoplasmic reticulum membrane] + CDP-ethanolamine [endoplasmic reticulum membrane] + 0.0046975 prot_P22140 [cytoplasm] → H+ [endoplasmic reticulum membrane] + CMP [endoplasmic reticulum membrane] + phosphatidylethanolamine (1-18:0, 2-18:1) [endoplasmic reticulum membrane] | several | - | EPT1 [YHR123W] | -
arm_r_2494: PE methyltransferase (1-18:0, 2-18:1), ER membrane (arm) | S-adenosyl-L-methionine + phosphatidylethanolamine (1-18:0, 2-18:1) → pmet_r_2494 | endoplasmic reticulum membrane | - | CHO2 [YGR157W] or OPI3 [YJR073C] | -
r_2494No1: PE methyltransferase (1-18:0, 2-18:1), ER membrane (No1) | 9.7012e-06 prot_P05374 [cytoplasm] + pmet_r_2494 [endoplasmic reticulum membrane] → H+ [endoplasmic reticulum membrane] + S-adenosyl-L-homocysteine [endoplasmic reticulum membrane] + phosphatidyl-N-methylethanolamine (1-18:0, 2-18:1) [endoplasmic reticulum membrane] | several | - | CHO2 [YGR157W] | -
r_2502No1: phosphatidyl-N-methylethanolamine methyltransferase (1-18:0, 2-18:1), ER membrane (No1) | S-adenosyl-L-methionine [endoplasmic reticulum membrane] + phosphatidyl-N-methylethanolamine (1-18:0, 2-18:1) [endoplasmic reticulum membrane] + 9.7012e-06 prot_P05375 [cytoplasm] → H+ [endoplasmic reticulum membrane] + S-adenosyl-L-homocysteine [endoplasmic reticulum membrane] + phosphatidyl-N,N-dimethylethanolamine (1-18:0, 2-18:1) [endoplasmic reticulum membrane] | several | - | OPI3 [YJR073C] | -
r_2510No1: phosphatidyl-N,N-dimethylethanolamine methyltransferase (1-18:0, 2-18:1), ER membrane (No1) | S-adenosyl-L-methionine [endoplasmic reticulum membrane] + phosphatidyl-N,N-dimethylethanolamine (1-18:0, 2-18:1) [endoplasmic reticulum membrane] + 9.7012e-06 prot_P05375 [cytoplasm] → H+ [endoplasmic reticulum membrane] + S-adenosyl-L-homocysteine [endoplasmic reticulum membrane] + phosphatidylcholine (1-18:0, 2-18:1) [endoplasmic reticulum membrane] | several | - | OPI3 [YJR073C] | -
r_2494No2: PE methyltransferase (1-18:0, 2-18:1), ER membrane (No2) | 9.7012e-06 prot_P05375 [cytoplasm] + pmet_r_2494 [endoplasmic reticulum membrane] → H+ [endoplasmic reticulum membrane] + S-adenosyl-L-homocysteine [endoplasmic reticulum membrane] + phosphatidyl-N-methylethanolamine (1-18:0, 2-18:1) [endoplasmic reticulum membrane] | several | - | OPI3 [YJR073C] | -
arm_r_2534: cholinephosphotransferase (1-18:0, 2-18:1), ER membrane (arm) | diglyceride (1-18:0, 2-18:1) + CDP-choline → pmet_r_2534 | endoplasmic reticulum membrane | - | EPT1 [YHR123W] or CPT1 [YNL130C] | -
r_2534No1: cholinephosphotransferase (1-18:0, 2-18:1), ER membrane (No1) | 0.0046975 prot_P22140 [cytoplasm] + pmet_r_2534 [endoplasmic reticulum membrane] → H+ [endoplasmic reticulum membrane] + CMP [endoplasmic reticulum membrane] + phosphatidylcholine (1-18:0, 2-18:1) [endoplasmic reticulum membrane] | several | - | EPT1 [YHR123W] | -
r_2534No2: cholinephosphotransferase (1-18:0, 2-18:1), ER membrane (No2) | 0.99562 prot_P17898 [cytoplasm] + pmet_r_2534 [endoplasmic reticulum membrane] → H+ [endoplasmic reticulum membrane] + CMP [endoplasmic reticulum membrane] + phosphatidylcholine (1-18:0, 2-18:1) [endoplasmic reticulum membrane] | several | - | CPT1 [YNL130C] | -
r_2439No1: CDP-diacylglycerol synthase (1-18:1, 2-18:1), ER membrane (No1) | H+ [endoplasmic reticulum membrane] + phosphatidate (1-18:1, 2-18:1) [endoplasmic reticulum membrane] + CTP [endoplasmic reticulum membrane] + 3.1141e-05 prot_P38221 [cytoplasm] → diphosphate [endoplasmic reticulum membrane] + CDP-diacylglycerol (1-18:1, 2-18:1) [endoplasmic reticulum membrane] | several | - | CDS1 [YBR029C] | -
r_2453No1: PS synthase (1-18:1, 2-18:1), ER membrane (No1) | CDP-diacylglycerol (1-18:1, 2-18:1) [endoplasmic reticulum membrane] + L-serine [endoplasmic reticulum membrane] + 8.547e-07 prot_P08456 [cytoplasm] → H+ [endoplasmic reticulum membrane] + CMP [endoplasmic reticulum membrane] + phosphatidyl-L-serine (1-18:1, 2-18:1) [endoplasmic reticulum membrane] | several | - | CHO1 [YER026C] | -
r_2439_REVNo1: CDP-diacylglycerol synthase (1-18:1, 2-18:1), ER membrane (reversible) (No1) | diphosphate [endoplasmic reticulum membrane] + CDP-diacylglycerol (1-18:1, 2-18:1) [endoplasmic reticulum membrane] + 3.1141e-05 prot_P38221 [cytoplasm] → H+ [endoplasmic reticulum membrane] + phosphatidate (1-18:1, 2-18:1) [endoplasmic reticulum membrane] + CTP [endoplasmic reticulum membrane] | several | - | CDS1 [YBR029C] | -
r_2351No1: PA phosphatase (1-18:1, 2-18:1), ER membrane (No1) | H2O [endoplasmic reticulum membrane] + phosphatidate (1-18:1, 2-18:1) [endoplasmic reticulum membrane] + 2.4002e-05 prot_P32567 [cytoplasm] → phosphate [endoplasmic reticulum membrane] + diglyceride (1-18:1, 2-18:1) [endoplasmic reticulum membrane] | several | - | PAH1 [YMR165C] | -
r_2519No1: DAG kinase (1-18:1, 2-18:1), ER membrane (No1) | diglyceride (1-18:1, 2-18:1) [endoplasmic reticulum membrane] + CTP [endoplasmic reticulum membrane] + 1.3889e-05 prot_Q12382 [cytoplasm] → H+ [endoplasmic reticulum membrane] + phosphatidate (1-18:1, 2-18:1) [endoplasmic reticulum membrane] + CDP [endoplasmic reticulum membrane] | several | - | DGK1 [YOR311C] | -
r_2527No1: ethanolaminephosphotransferase (1-18:1, 2-18:1), ER membrane (No1) | diglyceride (1-18:1, 2-18:1) [endoplasmic reticulum membrane] + CDP-ethanolamine [endoplasmic reticulum membrane] + 0.0046975 prot_P22140 [cytoplasm] → H+ [endoplasmic reticulum membrane] + CMP [endoplasmic reticulum membrane] + phosphatidylethanolamine (1-18:1, 2-18:1) [endoplasmic reticulum membrane] | several | - | EPT1 [YHR123W] | -
arm_r_2495: PE methyltransferase (1-18:1, 2-18:1), ER membrane (arm) | S-adenosyl-L-methionine + phosphatidylethanolamine (1-18:1, 2-18:1) → pmet_r_2495 | endoplasmic reticulum membrane | - | CHO2 [YGR157W] or OPI3 [YJR073C] | -
r_2495No1: PE methyltransferase (1-18:1, 2-18:1), ER membrane (No1) | 9.7012e-06 prot_P05374 [cytoplasm] + pmet_r_2495 [endoplasmic reticulum membrane] → H+ [endoplasmic reticulum membrane] + S-adenosyl-L-homocysteine [endoplasmic reticulum membrane] + phosphatidyl-N-methylethanolamine (1-18:1, 2-18:1) [endoplasmic reticulum membrane] | several | - | CHO2 [YGR157W] | -
r_2503No1: phosphatidyl-N-methylethanolamine methyltransferase (1-18:1, 2-18:1), ER membrane (No1) | S-adenosyl-L-methionine [endoplasmic reticulum membrane] + phosphatidyl-N-methylethanolamine (1-18:1, 2-18:1) [endoplasmic reticulum membrane] + 9.7012e-06 prot_P05375 [cytoplasm] → H+ [endoplasmic reticulum membrane] + S-adenosyl-L-homocysteine [endoplasmic reticulum membrane] + phosphatidyl-N,N-dimethylethanolamine (1-18:1, 2-18:1) [endoplasmic reticulum membrane] | several | - | OPI3 [YJR073C] | -
r_2511No1: phosphatidyl-N,N-dimethylethanolamine methyltransferase (1-18:1, 2-18:1), ER membrane (No1) | S-adenosyl-L-methionine [endoplasmic reticulum membrane] + phosphatidyl-N,N-dimethylethanolamine (1-18:1, 2-18:1) [endoplasmic reticulum membrane] + 9.7012e-06 prot_P05375 [cytoplasm] → H+ [endoplasmic reticulum membrane] + S-adenosyl-L-homocysteine [endoplasmic reticulum membrane] + phosphatidylcholine (1-18:1, 2-18:1) [endoplasmic reticulum membrane] | several | - | OPI3 [YJR073C] | -
r_2495No2: PE methyltransferase (1-18:1, 2-18:1), ER membrane (No2) | 9.7012e-06 prot_P05375 [cytoplasm] + pmet_r_2495 [endoplasmic reticulum membrane] → H+ [endoplasmic reticulum membrane] + S-adenosyl-L-homocysteine [endoplasmic reticulum membrane] + phosphatidyl-N-methylethanolamine (1-18:1, 2-18:1) [endoplasmic reticulum membrane] | several | - | OPI3 [YJR073C] | -
arm_r_2535: cholinephosphotransferase (1-18:1, 2-18:1), ER membrane (arm) | diglyceride (1-18:1, 2-18:1) + CDP-choline → pmet_r_2535 | endoplasmic reticulum membrane | - | EPT1 [YHR123W] or CPT1 [YNL130C] | -
r_2535No1: cholinephosphotransferase (1-18:1, 2-18:1), ER membrane (No1) | 0.0046975 prot_P22140 [cytoplasm] + pmet_r_2535 [endoplasmic reticulum membrane] → H+ [endoplasmic reticulum membrane] + CMP [endoplasmic reticulum membrane] + phosphatidylcholine (1-18:1, 2-18:1) [endoplasmic reticulum membrane] | several | - | EPT1 [YHR123W] | -
r_2535No2: cholinephosphotransferase (1-18:1, 2-18:1), ER membrane (No2) | 0.99562 prot_P17898 [cytoplasm] + pmet_r_2535 [endoplasmic reticulum membrane] → H+ [endoplasmic reticulum membrane] + CMP [endoplasmic reticulum membrane] + phosphatidylcholine (1-18:1, 2-18:1) [endoplasmic reticulum membrane] | several | - | CPT1 [YNL130C] | -
r_2522No1: ethanolaminephosphotransferase (1-18:0, 2-16:1), ER membrane (No1) | diglyceride (1-18:0, 2-16:1) [endoplasmic reticulum membrane] + CDP-ethanolamine [endoplasmic reticulum membrane] + 0.0046975 prot_P22140 [cytoplasm] → H+ [endoplasmic reticulum membrane] + CMP [endoplasmic reticulum membrane] + phosphatidylethanolamine (1-18:0, 2-16:1) [endoplasmic reticulum membrane] | several | - | EPT1 [YHR123W] | -
arm_r_2490: PE methyltransferase (1-18:0, 2-16:1), ER membrane (arm) | S-adenosyl-L-methionine + phosphatidylethanolamine (1-18:0, 2-16:1) → pmet_r_2490 | endoplasmic reticulum membrane | - | CHO2 [YGR157W] or OPI3 [YJR073C] | -
r_2490No1: PE methyltransferase (1-18:0, 2-16:1), ER membrane (No1) | 9.7012e-06 prot_P05374 [cytoplasm] + pmet_r_2490 [endoplasmic reticulum membrane] → H+ [endoplasmic reticulum membrane] + S-adenosyl-L-homocysteine [endoplasmic reticulum membrane] + phosphatidyl-N-methylethanolamine (1-18:0, 2-16:1) [endoplasmic reticulum membrane] | several | - | CHO2 [YGR157W] | -
r_2498No1: phosphatidyl-N-methylethanolamine methyltransferase (1-18:0, 2-16:1), ER membrane (No1) | S-adenosyl-L-methionine [endoplasmic reticulum membrane] + phosphatidyl-N-methylethanolamine (1-18:0, 2-16:1) [endoplasmic reticulum membrane] + 9.7012e-06 prot_P05375 [cytoplasm] → H+ [endoplasmic reticulum membrane] + S-adenosyl-L-homocysteine [endoplasmic reticulum membrane] + phosphatidyl-N,N-dimethylethanolamine (1-18:0, 2-16:1) [endoplasmic reticulum membrane] | several | - | OPI3 [YJR073C] | -
r_2506No1: phosphatidyl-N,N-dimethylethanolamine methyltransferase (1-18:0, 2-16:1), ER membrane (No1) | S-adenosyl-L-methionine [endoplasmic reticulum membrane] + phosphatidyl-N,N-dimethylethanolamine (1-18:0, 2-16:1) [endoplasmic reticulum membrane] + 9.7012e-06 prot_P05375 [cytoplasm] → H+ [endoplasmic reticulum membrane] + S-adenosyl-L-homocysteine [endoplasmic reticulum membrane] + phosphatidylcholine (1-18:0, 2-16:1) [endoplasmic reticulum membrane] | several | - | OPI3 [YJR073C] | -
r_2490No2: PE methyltransferase (1-18:0, 2-16:1), ER membrane (No2) | 9.7012e-06 prot_P05375 [cytoplasm] + pmet_r_2490 [endoplasmic reticulum membrane] → H+ [endoplasmic reticulum membrane] + S-adenosyl-L-homocysteine [endoplasmic reticulum membrane] + phosphatidyl-N-methylethanolamine (1-18:0, 2-16:1) [endoplasmic reticulum membrane] | several | - | OPI3 [YJR073C] | -
arm_r_2530: cholinephosphotransferase (1-18:0, 2-16:1), ER membrane (arm) | diglyceride (1-18:0, 2-16:1) + CDP-choline → pmet_r_2530 | endoplasmic reticulum membrane | - | EPT1 [YHR123W] or CPT1 [YNL130C] | -
r_2530No1: cholinephosphotransferase (1-18:0, 2-16:1), ER membrane (No1) | 0.0046975 prot_P22140 [cytoplasm] + pmet_r_2530 [endoplasmic reticulum membrane] → H+ [endoplasmic reticulum membrane] + CMP [endoplasmic reticulum membrane] + phosphatidylcholine (1-18:0, 2-16:1) [endoplasmic reticulum membrane] | several | - | EPT1 [YHR123W] | -
r_2530No2: cholinephosphotransferase (1-18:0, 2-16:1), ER membrane (No2) | 0.99562 prot_P17898 [cytoplasm] + pmet_r_2530 [endoplasmic reticulum membrane] → H+ [endoplasmic reticulum membrane] + CMP [endoplasmic reticulum membrane] + phosphatidylcholine (1-18:0, 2-16:1) [endoplasmic reticulum membrane] | several | - | CPT1 [YNL130C] | -
arm_r_2337: 1-acyl-sn-glycerol-3-phosphate acyltransferase (1-18:0, 2-18:1), ER membrane (arm) | oleoyl-CoA + 1-acyl-sn-glycerol 3-phosphate (18:0) → pmet_r_2337 | endoplasmic reticulum membrane | - | SLC1 [YDL052C] or ALE1 [YOR175C] | -
r_2337No1: 1-acyl-sn-glycerol-3-phosphate acyltransferase (1-18:0, 2-18:1), ER membrane (No1) | 0.0037037 prot_P33333 [cytoplasm] + pmet_r_2337 [endoplasmic reticulum membrane] → CoA [endoplasmic reticulum membrane] + phosphatidate (1-18:0, 2-18:1) [endoplasmic reticulum membrane] | several | - | SLC1 [YDL052C] | -
r_2337No2: 1-acyl-sn-glycerol-3-phosphate acyltransferase (1-18:0, 2-18:1), ER membrane (No2) | 8.2305e-06 prot_Q08548 [cytoplasm] + pmet_r_2337 [endoplasmic reticulum membrane] → CoA [endoplasmic reticulum membrane] + phosphatidate (1-18:0, 2-18:1) [endoplasmic reticulum membrane] | several | - | ALE1 [YOR175C] | -
r_2314No1: dihydroxyacetone phosphate acyltransferase (18:0), ER membrane (No1) | stearoyl-CoA [endoplasmic reticulum membrane] + dihydroxyacetone phosphate [endoplasmic reticulum membrane] + 0.0030259 prot_P36148 [cytoplasm] → CoA [endoplasmic reticulum membrane] + acylglycerone phosphate (18:0) [endoplasmic reticulum membrane] | several | - | GPT2 [YKR067W] | -
r_2170_REVNo1: B-hydroxyacyl-CoA dehydratase (trans-octadec-2-enoyl-CoA) (reversible) (No1) | H2O [endoplasmic reticulum membrane] + trans-octadec-2-enoyl-CoA [endoplasmic reticulum membrane] + 2.9551e-10 prot_P40857 [cytoplasm] → 3-hydroxyoctadecanoyl-CoA [endoplasmic reticulum membrane] | several | - | PHS1 [YJL097W] | -
arm_r_2308: glycerol-3-phosphate acyltransferase (16:0), ER membrane (arm) | palmitoyl-CoA + glycerol 3-phosphate → pmet_r_2308 | endoplasmic reticulum membrane | - | SCT1 [YBL011W] or GPT2 [YKR067W] | -
r_2308No1: glycerol-3-phosphate acyltransferase (16:0), ER membrane (No1) | pmet_r_2308 [endoplasmic reticulum membrane] + 0.0030259 prot_P32784 [cytoplasm] → CoA [endoplasmic reticulum membrane] + 1-acyl-sn-glycerol 3-phosphate (16:0) [endoplasmic reticulum membrane] | several | - | SCT1 [YBL011W] | -
r_2332No1: 1-acyl-sn-glycerol-3-phosphate acyltransferase (1-16:0, 2-16:1), ER membrane (No1) | palmitoleoyl-CoA(4-) [endoplasmic reticulum membrane] + 1-acyl-sn-glycerol 3-phosphate (16:0) [endoplasmic reticulum membrane] + 8.2305e-06 prot_Q08548 [cytoplasm] → CoA [endoplasmic reticulum membrane] + phosphatidate (1-16:0, 2-16:1) [endoplasmic reticulum membrane] | several | - | ALE1 [YOR175C] | -
arm_r_2333: 1-acyl-sn-glycerol-3-phosphate acyltransferase (1-16:0, 2-18:1), ER membrane (arm) | oleoyl-CoA + 1-acyl-sn-glycerol 3-phosphate (16:0) → pmet_r_2333 | endoplasmic reticulum membrane | - | SLC1 [YDL052C] or ALE1 [YOR175C] | -
r_2333No1: 1-acyl-sn-glycerol-3-phosphate acyltransferase (1-16:0, 2-18:1), ER membrane (No1) | pmet_r_2333 [endoplasmic reticulum membrane] + 0.0037037 prot_P33333 [cytoplasm] → CoA [endoplasmic reticulum membrane] + phosphatidate (1-16:0, 2-18:1) [endoplasmic reticulum membrane] | several | - | SLC1 [YDL052C] | -
r_2333No2: 1-acyl-sn-glycerol-3-phosphate acyltransferase (1-16:0, 2-18:1), ER membrane (No2) | 8.2305e-06 prot_Q08548 [cytoplasm] + pmet_r_2333 [endoplasmic reticulum membrane] → CoA [endoplasmic reticulum membrane] + phosphatidate (1-16:0, 2-18:1) [endoplasmic reticulum membrane] | several | - | ALE1 [YOR175C] | -
r_2308No2: glycerol-3-phosphate acyltransferase (16:0), ER membrane (No2) | pmet_r_2308 [endoplasmic reticulum membrane] + 0.0030259 prot_P36148 [cytoplasm] → CoA [endoplasmic reticulum membrane] + 1-acyl-sn-glycerol 3-phosphate (16:0) [endoplasmic reticulum membrane] | several | - | GPT2 [YKR067W] | -
arm_r_2312: dihydroxyacetone phosphate acyltransferase (16:0), ER membrane (arm) | palmitoyl-CoA + dihydroxyacetone phosphate → pmet_r_2312 | endoplasmic reticulum membrane | - | SCT1 [YBL011W] or GPT2 [YKR067W] | -
r_2312No1: dihydroxyacetone phosphate acyltransferase (16:0), ER membrane (No1) | 0.0030259 prot_P32784 [cytoplasm] + pmet_r_2312 [endoplasmic reticulum membrane] → CoA [endoplasmic reticulum membrane] + acylglycerone phosphate (16:0) [endoplasmic reticulum membrane] | several | - | SCT1 [YBL011W] | -
r_2312No2: dihydroxyacetone phosphate acyltransferase (16:0), ER membrane (No2) | 0.0030259 prot_P36148 [cytoplasm] + pmet_r_2312 [endoplasmic reticulum membrane] → CoA [endoplasmic reticulum membrane] + acylglycerone phosphate (16:0) [endoplasmic reticulum membrane] | several | - | GPT2 [YKR067W] | -
r_2169_REVNo1: B-hydroxyacyl-CoA dehydratase (trans-hexadec-2-enoyl-CoA) (reversible) (No1) | H2O [endoplasmic reticulum membrane] + trans-hexadec-2-enoyl-CoA [endoplasmic reticulum membrane] + 2.9551e-10 prot_P40857 [cytoplasm] → (S)-3-hydroxypalmitoyl-CoA [endoplasmic reticulum membrane] | several | - | PHS1 [YJL097W] | -
r_2168_REVNo1: B-hydroxyacyl-CoA dehydratase (trans-tetradec-2-enoyl-CoA) (reversible) (No1) | H2O [endoplasmic reticulum membrane] + trans-tetradec-2-enoyl-CoA [endoplasmic reticulum membrane] + 2.9551e-10 prot_P40857 [cytoplasm] → (S)-3-hydroxytetradecanoyl-CoA [endoplasmic reticulum membrane] | several | - | PHS1 [YJL097W] | -
r_2234No1: peroxisomal acyl-CoA thioesterase (16:1) (No1) | H2O [peroxisome] + palmitoleoyl-CoA(4-) [peroxisome] + 3.1214e-06 prot_P41903 [cytoplasm] → CoA [peroxisome] + H+ [peroxisome] + palmitoleate [peroxisome] | several | - | TES1 [YJR019C] | -